Butanoate metabolism in Escherichia coli P0299917 4
Subsystem of AGORA2 Escherichia coli P0299917 4, a genome-scale metabolic model of Escherichia coli P0299917 4, version 2.01. It holds 9 reactions and 8 genes.

reaction | equation | compartment | EC | gene rule | PMID
(S)-3-Hydroxybutanoyl-coa[c] 3-epimerase | (S)-3-hydroxybutanoyl-CoA(4-) <=> (R)-3-hydroxybutanoyl-CoA(4-) | cytosol | 5.1.2.3 | ECP02999174_RS13205 or ECP02999174_RS22050 | -
Acetyl-CoA:acetoacetyl-CoA transferase, reversible | Acetoacetyl-CoA + Acetate <=> Acetoacetate + Acetyl-CoA | cytosol | 2.8.3.8 | ECP02999174_RS09735 and ECP02999174_RS09735 | -
(R)-3-Hydroxybutanoate:NAD+ oxidoreductase | (R)-3-hydroxybutyrate + Nicotinamide adenine dinucleotide <=> Acetoacetate + proton + Nicotinamide adenine dinucleotide - reduced | cytosol | 1.1.1.30 | ECP02999174_RS15680 | -
Acetyl-CoA:butyrate-CoA transferase, reversible | Acetate + Butanoyl-CoA <=> Acetyl-CoA + Butyrate | cytosol | 2.8.3.8 | ECP02999174_RS09735 and ECP02999174_RS09735 | -
glutaryl-CoA dehydrogenase | Flavin adenine dinucleotide oxidized + glutaryl-CoA(5-) + proton => crotonoyl-CoA(4-) + Carbon dioxide + Flavin adenine dinucleotide reduced | cytosol | 1.3.8.6 | - | -
acyl-CoA dehydrogenase (butanoyl-CoA) | crotonoyl-CoA(4-) + proton + Nicotinamide adenine dinucleotide - reduced <=> Butanoyl-CoA + Nicotinamide adenine dinucleotide | cytosol | 1.3.8.1 | ECP02999174_RS01245 | -
malate decarboxylating oxidoreductase (decarboxylating) | D-Malate + Nicotinamide adenine dinucleotide => Carbon dioxide + Nicotinamide adenine dinucleotide - reduced + Pyruvate | cytosol | 1.1.1.83 | ECP02999174_RS10400 and ECP02999174_RS10400 | -
succinate-semialdehyde dehydrogenase (NAD), reversible | Water + Nicotinamide adenine dinucleotide + Succinic semialdehyde <=> 2 proton + Nicotinamide adenine dinucleotide - reduced + Succinate | cytosol | 1.2.1.16, 1.2.1.24 | ECP02999174_RS08725 | -
succinate-semialdehyde dehydrogenase (NADP), reversible | Water + Nicotinamide adenine dinucleotide phosphate + Succinic semialdehyde <=> 2 proton + Nicotinamide adenine dinucleotide phosphate - reduced + Succinate | cytosol | 1.2.1.16 | ECP02999174_RS15145 | -

Genes: ECP02999174_RS13205, ECP02999174_RS22050, ECP02999174_RS09735, ECP02999174_RS01245, ECP02999174_RS15680, ECP02999174_RS10400, ECP02999174_RS08725, ECP02999174_RS15145